Glyoxylate and dicarboxylate metabolism in Saccharomyces cerevisiae S288C
Subsystem of The Consensus Genome-Scale Metabolic Model of Yeast (hongzhonglu/digital_cell_course), a genome-scale metabolic model of Saccharomyces cerevisiae S288C. It holds 6 reactions and 2 genes.

1. catalase (r_0255), EC 1.11.1.6
   2 hydrogen peroxide => 2 H2O + oxygen  (cytoplasm)
   Genes: CTT1 [YGR088W]
   Evidence: PMID 3536508
   Note: KEGG ID curated (PR #220)

2. 2-phosphoglycolate phosphohydrolase (r_4350), EC 3.1.3.18
   H2O + 2-phosphoglycolate => phosphate + glycolate  (cytoplasm)
   Note: added after the Biolog update (PR #149); rhea:14369;2-phosphoglycolate_P Source

3. Glycolate:NAD+ oxidoreductase (r_4315), EC 1.1.1.26
   NAD + glycolate <=> glyoxylate + H+ + NADH  (cytoplasm)
   Genes: GOR1 [YNL274C]
   Note: added after new annotation (PR #142)

4. 3-oxalomalate glyoxylate-lyase (oxaloacetate-forming) (r_4410), EC 4.1.3.13
   3-oxalomalate(3-) <=> glyoxylate + oxaloacetate  (cytoplasm)
   Note: added after the Biolog update (PR #149); rhea:22032;3-oxalomalate(3-)_C Source

5. seed:rxn00681 (r_4571)
   coenzyme A + H+ + 2-hydroxyglutarate <=> glyoxylate + H2O + propionyl-CoA  (cytoplasm)
   Note: metabolites observed in metabolomics data (PR #156) | model.S(400,3932) curated (PR #222) | model.S(601,3932) curated (PR #222) | model.S(610,3932) curated (PR #222)

6. malate/beta-methylmalate synthase (r_4582), EC 2.3.3.-
   glyoxylate + H2O + propionyl-CoA => coenzyme A + H+ + (2R,3S)-3-methylmalate  (cytoplasm)
   Note: metabolites observed in metabolomics data (PR #156)